One subsystem of E_coli_E2348_69 (behzadk/ParaGEM), a genome-scale metabolic model of an organism or community that the file does not name: 16 reactions and 20 genes.
The model file names no subsystems; reactions are grouped by the subsystem or pathway that their identifiers have in BiGG, VMH, KEGG or MetaCyc, so a group may be only a fragment of its pathway.

1. Dihydroxy-acid dehydratase (2,3-dihydroxy-3-methylbutanoate), EC 4.2.1.9
   (R)-2,3-Dihydroxy-3-methylbutanoate => 3-Methyl-2-oxobutanoate + H2O  (cytosol)
   Genes: CAS11621_1

2. 2-isopropylmalate synthase, EC 2.3.3.13
   3-Methyl-2-oxobutanoate + Acetyl-CoA + H2O => 3-Carboxy-3-hydroxy-4-methylpentanoate + Coenzyme A + H+  (cytosol)
   Genes: CAS07627_1

3. 2-isopropylmalate hydratase, EC 4.2.1.33
   2-Isopropylmaleate + H2O <=> 3-Carboxy-3-hydroxy-4-methylpentanoate  (cytosol)
   Genes: CAS07624_1 and CAS07625_1

4. Valine transaminase, EC 2.6.1.6
   2-Oxoglutarate + L-Valine <=> 3-Methyl-2-oxobutanoate + L-Glutamate  (cytosol)
   Genes: CAS11620_1

5. Valine-pyruvate aminotransferase, EC 2.6.1.66
   3-Methyl-2-oxobutanoate + L-Alanine => Pyruvate + L-Valine  (cytosol)
   Genes: CAS08187_1 or CAS11372_1

6. 2-aceto-2-hydroxybutanoate synthase, EC 2.2.1.6
   2-Oxobutanoate + H+ + Pyruvate => (S)-2-Aceto-2-hydroxybutanoate + CO2  (cytosol)
   Genes: (CAS07630_1 and CAS07631_1) or (CAS11533_1 and CAS11534_1) or (CAS11618_1 and CAS11619_1)

7. Ketol-acid reductoisomerase (2-Acetolactate), EC 1.1.1.86
   (S)-2-Aceto-2-hydroxybutanoate + H+ + Nicotinamide adenine dinucleotide phosphate - reduced <=> (R)-2,3-Dihydroxy-3-methylpentanoate + Nicotinamide adenine dinucleotide phosphate  (cytosol)
   Genes: CAS11624_1

8. Dihydroxy-acid dehydratase (2,3-dihydroxy-3-methylpentanoate), EC 4.2.1.9
   (R)-2,3-Dihydroxy-3-methylpentanoate => (S)-3-Methyl-2-oxopentanoate + H2O  (cytosol)
   Genes: CAS11621_1

9. Isoleucine transaminase, EC 2.6.1.42
   2-Oxoglutarate + L-Isoleucine <=> (S)-3-Methyl-2-oxopentanoate + L-Glutamate  (cytosol)
   Genes: CAS11620_1

10. Leucine transaminase (irreversible), EC 2.6.1.67
   4-Methyl-2-oxopentanoate + L-Glutamate => 2-Oxoglutarate + L-Leucine  (cytosol)
   Genes: CAS11620_1 or CAS11917_1

11. Acetolactate synthase, EC 2.2.1.6
   H+ + 2 Pyruvate => (S)-2-Acetolactate + CO2  (cytosol)
   Genes: (CAS07630_1 and CAS07631_1) or (CAS11533_1 and CAS11534_1) or (CAS11618_1 and CAS11619_1)

12. Ketol-acid reductoisomerase (2,3-dihydroxy-3-methylbutanoate), EC 1.1.1.86
   (R)-2,3-Dihydroxy-3-methylbutanoate + Nicotinamide adenine dinucleotide phosphate <=> (S)-2-Acetolactate + H+ + Nicotinamide adenine dinucleotide phosphate - reduced  (cytosol)
   Genes: CAS11624_1

13. 3-isopropylmalate dehydrogenase, EC 1.1.1.85
   3-Carboxy-2-hydroxy-4-methylpentanoate + Nicotinamide adenine dinucleotide => 3-Carboxy-4-methyl-2-oxopentanoate + H+ + Nicotinamide adenine dinucleotide - reduced  (cytosol)
   Genes: CAS07626_1

14. 2-Oxo-4-methyl-3-carboxypentanoate decarboxylation, EC 1.1.1.85
   3-Carboxy-4-methyl-2-oxopentanoate + H+ => 4-Methyl-2-oxopentanoate + CO2  (cytosol)
   Genes: CAS07626_1 (can also be spontaneous)

15. 3-isopropylmalate dehydratase, EC 4.2.1.33
   3-Carboxy-2-hydroxy-4-methylpentanoate <=> 2-Isopropylmaleate + H2O  (cytosol)
   Genes: CAS07624_1 and CAS07625_1

16. L-threonine deaminase, EC 4.3.1.19
   L-Threonine => 2-Oxobutanoate + Ammonium  (cytosol)
   Genes: CAS09485_1 or CAS10612_1 or CAS10955_1 or CAS11622_1

Subsystem: Valine, leucine, and isoleucine metabolism